One subsystem of Path2Models BMID000000141797, a genome-scale metabolic model of Streptococcus uberis (strain ATCC BAA-854 / 0140J): 6 reactions and 17 genes.
The model assigns no subsystems; reactions are grouped by the KEGG pathway of their KEGG reaction, so a group may be only a fragment of its pathway. Arrows are two-way because the pipeline did not curate directions.

- D-xylulose 5-phosphate(2-) <-> L-ribulose 5-phosphate(2-) in the intracellular. L-ribulose-5-phosphate 4-epimerase (EC 5.1.3.4), encoded by SUB1722 or MetaCyc_GJ7D_1758_MONOMER.
- L-xylulose 5-phosphate(2-) <-> L-ribulose 5-phosphate(2-) in the intracellular. L-ribulose-5-phosphate 3-epimerase (EC 5.-.-.-, 5.1.3.1, 5.1.3.22), encoded by SUB1723 or MetaCyc_GJ7D_1759_MONOMER.
- H2O + UDP-D-glucose(2-) + 2 NAD(+) <-> 3 H(+) + 2 NADH(2-) + UDP-alpha-D-glucuronate(3-) in the intracellular. UDP-glucose:NAD+ 6-oxidoreductase (EC 1.1.1.22), encoded by SUB1027 or SUB1696 or MetaCyc_GJ7D_1068_MONOMER or MetaCyc_GJ7D_1732_MONOMER.
- ascorbate + Protein N(pi)-phospho-L-histidine <-> Protein histidine + L-ascorbate-6-phosphate in the intracellular. R07671 (EC 2.7.1.69), encoded by SUB1725 or SUB1726 or SUB1727 or SUB1759 or SUB1760.
- H2O + L-ascorbate-6-phosphate <-> H(+) + 3-dehydro-L-gulonate 6-phosphate in the intracellular. R07677 (EC 3.1.1.-), encoded by SUB1720 or MetaCyc_GJ7D_1756_MONOMER.
- H(+) + 3-dehydro-L-gulonate 6-phosphate <-> L-xylulose 5-phosphate(2-) + CO(2) in the intracellular. 3-dehydro-L-gulonate-6-phosphate carboxy-lyase (EC 4.1.1.85), encoded by SUB1724 or MetaCyc_GJ7D_1760_MONOMER.

Genes: SUB1724, MetaCyc_GJ7D_1760_MONOMER, SUB1722, MetaCyc_GJ7D_1758_MONOMER, SUB1723, MetaCyc_GJ7D_1759_MONOMER, SUB1027, SUB1696, MetaCyc_GJ7D_1068_MONOMER, MetaCyc_GJ7D_1732_MONOMER, SUB1725, SUB1726, SUB1727, SUB1759, SUB1760, SUB1720, MetaCyc_GJ7D_1756_MONOMER

Subsystem: Ascorbate and aldarate metabolism